One subsystem of AGORA 1.03 Acidaminococcus intestini RyC-MR95, a genome-scale metabolic model of Acidaminococcus intestini RyC-MR95: 18 reactions and 4 genes.

- L-alanyl-L-aspartate + Water <-> L-alanine + L-aspartate(1-) in the cytosol. Hydrolysis of L-alanyl-L-aspartate, encoded by 568816.8.peg.1170 or (568816.8.peg.579 or 568816.8.peg.585) or 568816.8.peg.488.
- L-alanyl-L-glutamine + Water <-> L-alanine + L-glutamine in the cytosol. Hydrolysis of L-alanyl-L-glutamine, encoded by 568816.8.peg.1170 or (568816.8.peg.579 or 568816.8.peg.585) or 568816.8.peg.488.
- L-alanyl-L-glutamate + Water <-> L-alanine + L-glutamate(1-) in the cytosol. Hydrolysis of L-alanyl-L-glutamate, encoded by 568816.8.peg.1170 or (568816.8.peg.579 or 568816.8.peg.585) or 568816.8.peg.488.
- L-alanylglycine + Water <-> L-alanine + Glycine in the cytosol. Hydrolysis of L-alanylglycine, encoded by 568816.8.peg.1170 or (568816.8.peg.579 or 568816.8.peg.585) or 568816.8.peg.488.
- L-alanyl-L-histidine + Water <-> L-alanine + L-histidine in the cytosol. Hydrolysis of L-alanyl-L-histidine, encoded by 568816.8.peg.1170 or (568816.8.peg.579 or 568816.8.peg.585) or 568816.8.peg.488.
- L-alanyl-L-leucine + Water <-> L-alanine + L-leucine in the cytosol. Hydrolysis of L-alanyl-L-leucine, encoded by 568816.8.peg.1170 or (568816.8.peg.579 or 568816.8.peg.585) or 568816.8.peg.488.
- L-alanyl-L-threonine + Water <-> L-alanine + L-threonine in the cytosol. Hydrolysis of L-alanyl-L-threonine, encoded by 568816.8.peg.1170 or (568816.8.peg.579 or 568816.8.peg.585) or 568816.8.peg.488.
- Water + L-methionyl-L-alanine <-> L-alanine + L-methionine in the cytosol. Hydrolysis of L-methionyl-L-alanine, encoded by 568816.8.peg.1170 or 568816.8.peg.488 or (568816.8.peg.579 or 568816.8.peg.585).
- Glycyl-L-methionine + Water <-> Glycine + L-methionine in the cytosol. Hydrolysis of Glycyl-L-methionine, encoded by 568816.8.peg.1170 or (568816.8.peg.579 or 568816.8.peg.585) or 568816.8.peg.488.
- Glycyl-L-asparagine + Water <-> L-asparagine + Glycine in the cytosol. Hydrolysis of Glycyl-L-asparagine, encoded by 568816.8.peg.1170 or (568816.8.peg.579 or 568816.8.peg.585) or 568816.8.peg.488.
- Glycyl-L-aspartate + Water <-> L-aspartate(1-) + Glycine in the cytosol. Hydrolysis of Glycyl-L-aspartate, encoded by 568816.8.peg.1170 or (568816.8.peg.579 or 568816.8.peg.585) or 568816.8.peg.488.
- Glycyl-L-glutamine + Water <-> L-glutamine + Glycine in the cytosol. Hydrolysis of Glycyl-L-glutamine, encoded by 568816.8.peg.1170 or (568816.8.peg.579 or 568816.8.peg.585) or 568816.8.peg.488.
- Glycyl-L-glutamate + Water <-> L-glutamate(1-) + Glycine in the cytosol. Hydrolysis of Glycyl-L-glutamate, encoded by 568816.8.peg.1170 or (568816.8.peg.579 or 568816.8.peg.585) or 568816.8.peg.488.
- Glycylleucine + Water <-> Glycine + L-leucine in the cytosol. Hydrolysis of Glycylleucine (EC 3.4.11.2), encoded by 568816.8.peg.1170 or (568816.8.peg.579 or 568816.8.peg.585) or 568816.8.peg.488.
- Glycylphenylalanine + Water <-> Glycine + L-phenylalanine in the cytosol. Hydrolysis of Glycylphenylalanine (EC 3.4.11.2, 3.4.13), encoded by 568816.8.peg.1170 or (568816.8.peg.579 or 568816.8.peg.585) or 568816.8.peg.488.
- Glycylproline + Water <-> Glycine + L-proline in the cytosol. Hydrolysis of Prolylglycine (EC 3.4.13.18), encoded by 568816.8.peg.1170 or (568816.8.peg.579 or 568816.8.peg.585) or 568816.8.peg.488.
- Glycyl-L-tyrosine + Water <-> Glycine + L-tyrosine in the cytosol. Hydrolysis of Glycyl-L-tyrosine, encoded by 568816.8.peg.1170 or (568816.8.peg.579 or 568816.8.peg.585) or 568816.8.peg.488.
- Gly-Cys + Water -> L-cysteine + Glycine in the cytosol. Gly-Cys aminopeptidase, encoded by 568816.8.peg.1170 or (568816.8.peg.579 or 568816.8.peg.585) or 568816.8.peg.488.

Genes: 568816.8.peg.1170, 568816.8.peg.579, 568816.8.peg.585, 568816.8.peg.488

Subsystem: Peptide metabolism